Nucleotide salvage pathway in Haemophilus influenzae 6P18H1
Subsystem of AGORA2 Haemophilus influenzae 6P18H1, a genome-scale metabolic model of Haemophilus influenzae 6P18H1, version 2.01. It holds 4 reactions and 7 genes.
Reactions are grouped by the subsystem they have in other AGORA2 strains.

1. Adenine Phosphoribosyltransferase, EC 2.4.2.7, 2.4.2.8
   Adenine + 5-Phospho-alpha-D-ribose 1-diphosphate → AMP + Diphosphate  (cytoplasm)
   Genes: CGSHI6P18H1_RS03500

2. Guanine Phosphoribosyltransferase, EC 2.4.2.22, 2.4.2.7, 2.4.2.8
   Guanine + 5-Phospho-alpha-D-ribose 1-diphosphate → GMP + Diphosphate  (cytoplasm)
   Genes: CGSHI6P18H1_RS04255 or CGSHI6P18H1_RS01195 or CGSHI6P18H1_RS00365 or CGSHI6P18H1_RS00485

3. Hypoxanthine Phosphoribosyltransferase (Hypoxanthine), EC 2.4.2.8
   Hypoxanthine + 5-Phospho-alpha-D-ribose 1-diphosphate → IMP + Diphosphate  (cytoplasm)
   Genes: CGSHI6P18H1_RS04255

4. uracil phosphoribosyltransferase, EC 2.4.2.9
   5-Phospho-alpha-D-ribose 1-diphosphate + uracil → Diphosphate + UMP  (cytoplasm)
   Genes: (CGSHI6P18H1_RS06760 or CGSHI6P18H1_RS03490) and CGSHI6P18H1_RS06760

Genes: CGSHI6P18H1_RS03500, CGSHI6P18H1_RS04255, CGSHI6P18H1_RS01195, CGSHI6P18H1_RS00365, CGSHI6P18H1_RS00485, CGSHI6P18H1_RS06760, CGSHI6P18H1_RS03490